263.91 (emmamglass/PATHGENN): Aminobenzoate degradation
Organism: Francisella tularensis
3 reactions and 5 genes.
The model file names no subsystems; reactions are grouped by the subsystem or pathway that their identifiers have in BiGG, VMH, KEGG or MetaCyc, so a group may be only a fragment of its pathway.
The model names genes by KEGG entries, such as vei:Veis_0353. These are probably homologs, not this organism's own genes.

1. Acylamide aminohydrolase, EC 3.5.1.4
   Benzamide + H2O -> Benzoate + NH3  (cytosol)
   Genes: vei:Veis_0353 or lagg:B0E33_10030

2. vanillin:NAD oxidoreductase, EC 1.2.1.67
   Vanillin + H2O + NAD <-> NADH + 2 H+ + Vanillate  (cytosol)
   Genes: phr:C6569_00880 or pstg:E8M01_18255

3. vanillate:oxygen oxidoreductase (demethylating), EC 1.14.13.82
   Vanillate + NADH + O2 + H+ -> Protocatechuate + H2O + NAD + Formaldehyde  (cytosol)
   Genes: mmas:MYMAC_003385

Genes: vei:Veis_0353, lagg:B0E33_10030, mmas:MYMAC_003385, phr:C6569_00880, pstg:E8M01_18255